One subsystem of iPfu, Genome-scale metabolic model of Pyrococcus furiosus Strain DSM 3638 (zhanglab/GEM-iPfu), a genome-scale metabolic model of an organism or community that the file does not name: 4 reactions and 3 genes.

reaction | equation | compartment | EC | gene rule | PMID
ATP:adenylylsulfate 3-phosphotransferase | ATP + Adenosine 5'-phosphosulfate <-> ADP + 3'-Phosphoadenylyl sulfate | cytosol | 2.7.1.25 | PF1145 | -
adenosine 3,5-bisphosphate,sulfite:oxidized-thioredoxin oxidoreductase (3-phosphoadenosine-5-phosphosulfate -forming) | 3'-Phosphoadenylyl sulfate + Reduced thioredoxin <-> Adenosine 3',5'-bisphosphate + Sulfite + Oxidized thioredoxin | cytosol | 1.8.4.8 | PF1952 | -
L-Cysteine:tRNA(Cys) ligase (AMP-forming) | ATP + L-Cysteine (Cys-L) + tRNA(Cys) <-> Diphosphate + AMP + L-Cysteinyl-tRNA(Cys) | cytosol | 6.1.1.16 | PF1024 | -
3-Mercaptopyruvate ferredoxin oxidoreductase | Coenzyme A (CoA) + 2 Oxidized ferredoxin (2[4Fe-4S]) (Fdox) + Mercaptopyruvate <-> CO2 + 2 Proton (H+) + 2 Reduced ferredoxin (2[4Fe-4S]) (Fdred) + Thioglycolyl-CoA | cytosol | - | - | 24163338

Subsystem: "Cysteine Metabolism"